One subsystem of Published model iSO783, a genome-scale metabolic model of Shewanella oneidensis MR-1: 1 reaction and 1 gene.
The model file names no subsystems; reactions are grouped by the subsystem or pathway that their identifiers have in BiGG, VMH, KEGG or MetaCyc, so a group may be only a fragment of its pathway.

1. 3 hydroxyacyl CoA dehydrogenase
   3hmp + nad -> h + mmalsa + nadh  (cytoplasm)
   Genes: SO1682

Subsystem: Lipids